One subsystem of GCA_013009555.1 (dienerlab/2026_strain_course), a genome-scale metabolic model of an organism or community that the file does not name: 5 reactions and 5 genes.

- H2O + NADP → Phosphate + NAD in the cytosol. NADP+ 2'-phosphohydrolase (EC 3.1.3.2, 3.1.3.1), encoded by CP046176_1_19 or CP046176_1_334 or CP046176_1_362 or CP046176_1_3762. KEGG R00118; MetaNetX MNXR101798.
- H2O + FMN → Phosphate + Riboflavin in the cytosol. Riboflavin-5-phosphate phosphohydrolase (acid optimum) (EC 3.1.3.2, 3.1.3.1), encoded by CP046176_1_19 or CP046176_1_334 or CP046176_1_362 or CP046176_1_3762. KEGG R00548; MetaNetX MNXR95393.
- H2O + Glycerone-phosphate → Phosphate + Glycerone in the cytosol. Glycerone phosphate phosphohydrolase (alkaline optimum) (EC 3.1.3.2, 3.1.3.1), encoded by CP046176_1_1349 or CP046176_1_19 or CP046176_1_334 or CP046176_1_362 or CP046176_1_3762. KEGG R01010; MetaNetX MNXR95764.
- H2O + Thiamine phosphate → Phosphate + Thiamin in the cytosol. thiamin monophosphate phosphohydrolase (EC 3.1.3.2, 3.1.3.1), encoded by CP046176_1_1349 or CP046176_1_19 or CP046176_1_334 or CP046176_1_362 or CP046176_1_3762. KEGG R02135; MetaNetX MNXR104823.
- H2O + 4-Nitrophenyl phosphate → Phosphate + PNP in the cytosol. 4-Nitrophenyl phosphate phosphohydrolase (EC 3.1.3.2, 3.1.3.1), encoded by CP046176_1_1349 or CP046176_1_19 or CP046176_1_334 or CP046176_1_362 or CP046176_1_3762. KEGG R03024; MetaNetX MNXR107896.

Genes: CP046176_1_19, CP046176_1_334, CP046176_1_362, CP046176_1_3762, CP046176_1_1349

Subsystem: phosphate acquisition